Reactions with no subsystem in an organism or community that the file does not name (part 4 of 4)
Subsystem of allOutput (diCenzo-GC/S_meliloti_pSymA_swapping), a genome-scale metabolic model of an organism or community that the file does not name. It holds 453 reactions and 370 genes.

325. glucosyltransferase III (LPS core synthesis)
   UDP-glucose + glucosyl-galactosyl-glucosyl-inner core oligosaccharide lipid A -> UDP + glucosyl-glucosyl-galactosyl-glucosyl-inner core oligosaccharide lipid A  (cytosol)
   Genes: Annotated_BL225C.CDS.8377 or Annotated_BL225C.CDS.8378 or Annotated_BL225C.CDS.8379

326. heptosyltransferase IV (LPS core synthesis)
   ADP-L-glycero-D-manno-heptose + glucosyl-glucosyl-galactosyl-glucosyl-inner core oligosaccharide lipid A -> core oligosaccharide lipid A + ADP  (cytosol)
   Genes: unknown gene

327. uricase, EC 1.7.3.3
   H2O + O2 + Urate -> CO2 + H2O2 + Allantoin  (cytosol)
   Genes: Annotated_BL225C.CDS.10195 or Annotated_BL225C.CDS.9362

328. 4-amino-5-hydroxymethyl-2-methylpyrimidine synthetase
   H2O + AIR <-> 2 H+ + Phosphate + 0.5 O2 + Glycolaldehyde + Toxopyrimidine  (cytosol)
   Genes: Annotated_BL225C.CDS.13414

329. Spermidine synthase
   Putrescine + S-Adenosyl-L-methionine -> Spermidine + CO2 + 5-Methylthioadenosine  (cytosol)
   Genes: unknown gene

330. 5,6-dimethylbenzimidazole synthase
   O2 + FMNH2 <-> H2O + D-Erythrose4-phosphate + Dimethylbenzimidazole  (cytosol)
   Genes: Annotated_BL225C.CDS.8727

331. Glucosyltransferase
   UDP-glucose + alpha-D-Galactosyl-diphosphoundecaprenol <-> UDP + cpdEPSi2  (cytosol)
   Genes: Annotated_BL225C.CDS.12318

332. Glucosyltransferase
   UDP-glucose + cpdEPSi2 <-> UDP + cpdEPSi3  (cytosol)
   Genes: Annotated_BL225C.CDS.12319

333. Acetyltransferase
   Acetyl-CoA + cpdEPSi3 <-> CoA + cpdEPSi4  (cytosol)
   Genes: Annotated_BL225C.CDS.12332

334. Glucosyltransferase
   UDP-glucose + cpdEPSi4 <-> UDP + cpdEPSi5  (cytosol)
   Genes: Annotated_BL225C.CDS.12317

335. Glucosyltransferase
   UDP-glucose + cpdEPSi5 <-> UDP + cpdEPSi6  (cytosol)
   Genes: Annotated_BL225C.CDS.12316

336. Glucosyltransferase
   UDP-glucose + cpdEPSi6 <-> UDP + cpdEPSi7  (cytosol)
   Genes: Annotated_BL225C.CDS.12327

337. Glucosyltransferase
   UDP-glucose + cpdEPSi7 <-> UDP + cpdEPSi8  (cytosol)
   Genes: Annotated_BL225C.CDS.12325

338. Succinyltransferase
   Succinyl-CoA + cpdEPSi8 <-> UDP + cpdEPSi9  (cytosol)
   Genes: Annotated_BL225C.CDS.12321

339. Glucosyltransferase
   UDP-glucose + cpdEPSi9 <-> UDP + cpdEPSi10  (cytosol)
   Genes: unknown gene

340. Pyruvyltransferase
   H2O + Phosphoenolpyruvate + cpdEPSi10 <-> H+ + Phosphate + cpdEPSi11  (cytosol)
   Genes: Annotated_BL225C.CDS.12326

341. Galactosamine kinase
   ATP + D-Chondrosamine -> ADP + D-Galactosamine 6-phosphate  (cytosol)
   Genes: Annotated_BL225C.CDS.12667

342. N-methyl-L-glutamate synthase
   H2O + N5-Methyl-L-glutamine <-> L-Glutamate + NH3 + N-Methyl-L-glutamate  (cytosol)
   Genes: Annotated_BL225C.CDS.10329 and Annotated_BL225C.CDS.10330 and Annotated_BL225C.CDS.10331

343. Hydrogenobyrinate  <=> Hydrogenobyrinate a,c diamide
   H2O + 2 ATP + 2 L-Glutamine + Hydrogenobyrinate <-> PPi + 2 ADP + 2 L-Glutamate + Hydrogenobyrinate diamide  (cytosol)
   Genes: Annotated_BL225C.CDS.8890

344. N-methyl glutamate dehydrogenase
   NADH + H2O + N-Methyl-L-glutamate <-> NAD + L-Glutamate + Formaldehyde  (cytosol)
   Genes: Annotated_BL225C.CDS.10324 and Annotated_BL225C.CDS.10325 and Annotated_BL225C.CDS.10326 and Annotated_BL225C.CDS.10327

345. N-acetylglutaminylglutamine amide synthase
   L-Glutamine + cpdNAGG <-> L-Glutamate + cpdNAGGA  (cytosol)
   Genes: Annotated_BL225C.CDS.12917

346. 10-Formyltetrahydrofolate:L-glutamate ligase (ADP-forming), EC 6.3.2.12, 6.3.2.17
   ATP + L-Glutamate + 10-Formyltetrahydrofolate -> H+ + Phosphate + ADP + 10-Formyl-THF-L-glutamate  (cytosol)
   Genes: Annotated_BL225C.CDS.10272 and Annotated_BL225C.CDS.10272

347. 4-Hydroxy-L-glutamate:2-oxoglutarate aminotransferase, EC 2.6.1.23
   2-Oxoglutarate + 4-Hydroxy-L-glutamate <-> L-Glutamate + 4-Hydroxy-2-oxoglutarate  (cytosol)
   Genes: (Annotated_BL225C.CDS.8919 or Annotated_BL225C.CDS.9284 or Annotated_BL225C.CDS.8610 or Annotated_BL225C.CDS.10549 or Annotated_BL225C.CDS.7333 or Annotated_BL225C.CDS.13334 or Annotated_BL225C.CDS.9461 or Annotated_BL225C.CDS.10193) or (Annotated_BL225C.CDS.12093 or Annotated_BL225C.CDS.11462 or Annotated_BL225C.CDS.11393 or Annotated_BL225C.CDS.8354)

348. (5-Glutamyl)-peptide:amino-acid 5-glutamyltransferase, EC 2.3.2.2
   H+ + L-Glutamate + L-3-Cyanoalanine -> H2O + CO2 + gamma-Glutamyl-3-aminopropiononitrile  (cytosol)
   Genes: Annotated_BL225C.CDS.13445

349. aminopeptidase
   H2O + gly-glu-L <-> L-Glutamate + Glycine  (cytosol)
   Genes: Annotated_BL225C.CDS.10393 or Annotated_BL225C.CDS.11821 or Annotated_BL225C.CDS.7789 or (Annotated_BL225C.CDS.12275 or Annotated_BL225C.CDS.8614) or Annotated_BL225C.CDS.7920

350. aminopeptidase
   H2O + ala-L-glu-L <-> L-Glutamate + L-Alanine  (cytosol)
   Genes: Annotated_BL225C.CDS.10393 or Annotated_BL225C.CDS.11821 or Annotated_BL225C.CDS.7789 or (Annotated_BL225C.CDS.12275 or Annotated_BL225C.CDS.8614) or Annotated_BL225C.CDS.7920

351. aminopeptidase, EC 3.4.13.18
   H2O + ala-L-asp-L <-> L-Alanine + L-Aspartate  (cytosol)
   Genes: Annotated_BL225C.CDS.10393 or Annotated_BL225C.CDS.11821 or Annotated_BL225C.CDS.7789 or (Annotated_BL225C.CDS.12275 or Annotated_BL225C.CDS.8614) or Annotated_BL225C.CDS.7920

352. aminopeptidase
   H2O + H+ + met-L-ala-L <-> L-Alanine + L-Methionine  (cytosol)
   Genes: Annotated_BL225C.CDS.11821 or Annotated_BL225C.CDS.10393 or (Annotated_BL225C.CDS.12275 or Annotated_BL225C.CDS.8614) or Annotated_BL225C.CDS.7920 or Annotated_BL225C.CDS.7789

353. aminopeptidase, EC 3.4.13.18
   H2O + Ala-Gln <-> L-Glutamine + L-Alanine  (cytosol)
   Genes: Annotated_BL225C.CDS.10393 or Annotated_BL225C.CDS.11821 or Annotated_BL225C.CDS.7789 or (Annotated_BL225C.CDS.12275 or Annotated_BL225C.CDS.8614) or Annotated_BL225C.CDS.7920

354. aminopeptidase, EC 3.4.13.18
   H2O + L-alanylglycine <-> L-Alanine + Glycine  (cytosol)
   Genes: Annotated_BL225C.CDS.10393 or Annotated_BL225C.CDS.11821 or Annotated_BL225C.CDS.7789 or (Annotated_BL225C.CDS.12275 or Annotated_BL225C.CDS.8614) or Annotated_BL225C.CDS.7920

355. aminopeptidase, EC 3.4.13.18
   H2O + Gly-Met <-> Glycine + L-Methionine  (cytosol)
   Genes: Annotated_BL225C.CDS.10393 or Annotated_BL225C.CDS.11821 or Annotated_BL225C.CDS.7789 or (Annotated_BL225C.CDS.12275 or Annotated_BL225C.CDS.8614) or Annotated_BL225C.CDS.7920

356. aminopeptidase, EC 3.4.13.18
   H2O + gly-asp-L <-> L-Aspartate + Glycine  (cytosol)
   Genes: Annotated_BL225C.CDS.10393 or Annotated_BL225C.CDS.11821 or Annotated_BL225C.CDS.7789 or (Annotated_BL225C.CDS.12275 or Annotated_BL225C.CDS.8614) or Annotated_BL225C.CDS.7920

357. aminopeptidase
   H2O + gly-asn-L <-> Glycine + L-Asparagine  (cytosol)
   Genes: Annotated_BL225C.CDS.10393 or Annotated_BL225C.CDS.11821 or Annotated_BL225C.CDS.7789 or (Annotated_BL225C.CDS.12275 or Annotated_BL225C.CDS.8614) or Annotated_BL225C.CDS.7920

358. aminopeptidase, EC 3.4.13.18
   H2O + Gly-Gln <-> L-Glutamine + Glycine  (cytosol)
   Genes: Annotated_BL225C.CDS.10393 or Annotated_BL225C.CDS.11821 or Annotated_BL225C.CDS.7789 or (Annotated_BL225C.CDS.12275 or Annotated_BL225C.CDS.8614) or Annotated_BL225C.CDS.7920

359. Gly-Cys aminopeptidase, EC 3.4.11.2
   H2O + Gly-Cys <-> L-Cysteine + Glycine  (cytosol)
   Genes: Annotated_BL225C.CDS.10393 or Annotated_BL225C.CDS.11821 or Annotated_BL225C.CDS.7789 or (Annotated_BL225C.CDS.12275 or Annotated_BL225C.CDS.8614) or Annotated_BL225C.CDS.7920

360. Gly-Leu aminopeptidase, EC 3.4.11.2
   H2O + Gly-Leu <-> L-Leucine + Glycine  (cytosol)
   Genes: Annotated_BL225C.CDS.10393 or Annotated_BL225C.CDS.11821 or Annotated_BL225C.CDS.7789 or (Annotated_BL225C.CDS.12275 or Annotated_BL225C.CDS.8614) or Annotated_BL225C.CDS.7920

361. Gly-Phe aminopeptidase, EC 3.4.11.2
   H2O + Gly-Phe <-> Glycine + L-Phenylalanine  (cytosol)
   Genes: Annotated_BL225C.CDS.10393 or Annotated_BL225C.CDS.11821 or Annotated_BL225C.CDS.7789 or (Annotated_BL225C.CDS.12275 or Annotated_BL225C.CDS.8614) or Annotated_BL225C.CDS.7920

362. Gly-Try aminopeptidase, EC 3.4.11.2
   H2O + Gly-Tyr <-> L-Tyrosine + Glycine  (cytosol)
   Genes: Annotated_BL225C.CDS.10393 or Annotated_BL225C.CDS.11821 or Annotated_BL225C.CDS.7789 or (Annotated_BL225C.CDS.12275 or Annotated_BL225C.CDS.8614) or Annotated_BL225C.CDS.7920

363. thiazole phosphate synthesis
   ATP + L-Tyrosine + L-Cysteine + 1-deoxy-D-xylulose5-phosphate -> H2O + PPi + CO2 + AMP + L-Alanine + 4-Hydroxy-benzylalcohol + 4-Methyl-5--2-phosphoethyl-thiazole  (cytosol)
   Genes: Annotated_BL225C.CDS.13412 and Annotated_BL225C.CDS.13411

364. aminopeptidase, EC 3.4.13.18
   H2O + Ala-His <-> L-Alanine + L-Histidine  (cytosol)
   Genes: Annotated_BL225C.CDS.10393 or Annotated_BL225C.CDS.11821 or Annotated_BL225C.CDS.7789 or (Annotated_BL225C.CDS.12275 or Annotated_BL225C.CDS.8614) or Annotated_BL225C.CDS.7920

365. aminopeptidase
   H2O + ala-L-Thr-L <-> L-Threonine + L-Alanine  (cytosol)
   Genes: Annotated_BL225C.CDS.10393 or Annotated_BL225C.CDS.11821 or Annotated_BL225C.CDS.7789 or (Annotated_BL225C.CDS.12275 or Annotated_BL225C.CDS.8614) or Annotated_BL225C.CDS.7920

366. Threonine phosphate synthase
   ATP + L-Threonine <-> ADP + L-Threonine phosphate  (cytosol)
   Genes: unknown gene

367. sulphur atom for Fe_S cluster biogenesis
   L-Cysteine -> L-Alanine + S  (cytosol)
   Genes: Annotated_BL225C.CDS.8623

368. Iron sulfur cluster assembly
   4 Fe2+ + 2 S -> cpdFe4S4  (cytosol)
   Genes: Annotated_BL225C.CDS.8190

369. Symbiosis cofactors
   Mg + Calomide + Oxidized glutathione + H+ + ATP + Molybdate + Homocitrate + cpdFe4S4 + Pyridoxol + hemeO + Thiamin -> cpdSymCoF  (cytosol)
   Genes: none (spontaneous)

370. O-Succinyl-L-homoserine succinate-lyase (adding cysteine), EC 2.5.1.48
   Succinate + Cystathionine <-> L-Cysteine + O-Succinyl-L-homoserine  (cytosol)
   Genes: Annotated_BL225C.CDS.10318 or Annotated_BL225C.CDS.9469 or Annotated_BL225C.CDS.9235

371. N-acetylglutaminylglutamine synthase
   Acetyl-CoA + 2 L-Glutamine <-> CoA + H2O + H+ + cpdNAGG  (cytosol)
   Genes: Annotated_BL225C.CDS.12916

372. dimethylamine monooxygenase
   NADH + H+ + O2 + (CH3)2NH <-> NAD + H2O + Methanamine + Formaldehyde  (cytosol)
   Genes: Annotated_BL225C.CDS.10344 and Annotated_BL225C.CDS.10343 and Annotated_BL225C.CDS.10342 and Annotated_BL225C.CDS.10341

373. Stachydrine N-demethylation
   NADH + H+ + O2 + Stachydrine <-> NAD + H2O + Formaldehyde + cpdNMLP  (cytosol)
   Genes: Annotated_BL225C.CDS.11456 and Annotated_BL225C.CDS.11457 and Annotated_BL225C.CDS.11492

374. N-methyl-L-proline N-demethylation
   H2O + O2 + cpdNMLP <-> H2O2 + L-Proline + Formaldehyde  (cytosol)
   Genes: Annotated_BL225C.CDS.12390

375. Malonyl-CoA synthetase
   CoA + ATP + Malonate -> PPi + Malonyl-CoA + AMP  (cytosol)
   Genes: Annotated_BL225C.CDS.11016

376. b-ketoacyl synthetase (n-C14:0)
   12 NADPH + 17 H+ + 6 Malonyl-CoA + Acetyl-CoA -> 7 CoA + 12 NADP + 5 H2O + 6 CO2 + Myristic acid  (cytosol)
   Genes: Annotated_BL225C.CDS.10488 or Annotated_BL225C.CDS.7910 or Annotated_BL225C.CDS.7989 or Annotated_BL225C.CDS.8884

377. b-ketoacyl synthetase (n-C18:1)
   15 NADPH + 22 H+ + 8 Malonyl-CoA + Acetyl-CoA -> 9 CoA + 15 NADP + 7 H2O + 8 CO2 + octadecenoate  (cytosol)
   Genes: Annotated_BL225C.CDS.10488 or Annotated_BL225C.CDS.7910 or Annotated_BL225C.CDS.7989 or Annotated_BL225C.CDS.8884

378. N-acetylglucosaminyltransferase, disaccharide
   2 UDP-N-acetylglucosamine <-> 2 UDP + cpdNFIM2  (cytosol)
   Genes: Annotated_BL225C.CDS.11571

379. N-acetylglucosaminyltransferase, trisaccharide
   UDP-N-acetylglucosamine + cpdNFIM2 <-> UDP + cpdNFIM3  (cytosol)
   Genes: Annotated_BL225C.CDS.11571

380. N-acetylglucosaminyltransferase, tetrasaccharide
   UDP-N-acetylglucosamine + cpdNFIM3 <-> UDP + cpdNFIM4  (cytosol)
   Genes: Annotated_BL225C.CDS.11571

381. Nod factor backbone deacetylase
   H2O + cpdNFIM4 <-> H+ + Acetate + cpdNFIM5  (cytosol)
   Genes: Annotated_BL225C.CDS.11572

382. Citrate oxaloacetate-lyase ((pro-3S)-CH2COO- -->acetate), EC 4.1.3.6
   Citrate <-> Acetate + Oxaloacetate  (cytosol)
   Genes: Annotated_BL225C.CDS.10080

383. rhizobactin 1021 synthase
   Decanoate + 2 cpdRHBC3 <-> 2 Acetate + cpdRHBC4  (cytosol)
   Genes: Annotated_BL225C.CDS.10890

384. Nod factor acetyltransferase
   Acetyl-CoA + cpdNFIM5 <-> CoA + H+ + cpdNFIM6  (cytosol)
   Genes: Annotated_BL225C.CDS.11504

385. phosphonoacetaldehyde dehydrogenase
   NAD + H2O + Phosphonoacetaldehyde <-> NADH + H+ + Fosfonet  (cytosol)
   Genes: Annotated_BL225C.CDS.12419

386. N,N,N-trimethylamine,NADPH:oxygen oxidoreductase
   NADPH + H+ + O2 + (CH3)3N <-> NADP + H2O + (CH3)3NO  (cytosol)
   Genes: Annotated_BL225C.CDS.10345

387. 1,3-diaminopropane monooxygenase
   NADPH + O2 + 1,3-Propanediamine <-> NADP + H2O + cpdRHBC1  (cytosol)
   Genes: Annotated_BL225C.CDS.10886

388. N4-hydroxy-1-aminopropane O-acetyltransferase
   Acetyl-CoA + cpdRHBC1 <-> CoA + cpdRHBC2  (cytosol)
   Genes: Annotated_BL225C.CDS.10885

389. rhizobactin 1021 core synthase
   Citrate + 2 cpdRHBC2 <-> 2 H2O + cpdRHBC3  (cytosol)
   Genes: Annotated_BL225C.CDS.10884 and Annotated_BL225C.CDS.10887

390. Ferrocytochrome-c:oxygen oxidoreductase, EC 1.7.2.1, 1.9.3.1
   4 H+ + 4 Cytochrome c2+ + O2 <-> 2 H2O + 4 Cytochrome c3+  (cytosol)
   Genes: ((Annotated_BL225C.CDS.11501 or Annotated_BL225C.CDS.11671 or Annotated_BL225C.CDS.11261) or Annotated_BL225C.CDS.9476 or (Annotated_BL225C.CDS.7661 or Annotated_BL225C.CDS.13199 or Annotated_BL225C.CDS.12452) or Annotated_BL225C.CDS.9478 or (Annotated_BL225C.CDS.7662 or Annotated_BL225C.CDS.12450) or (Annotated_BL225C.CDS.11499 or Annotated_BL225C.CDS.11259 or Annotated_BL225C.CDS.11673) or (Annotated_BL225C.CDS.11260 or Annotated_BL225C.CDS.11672 or Annotated_BL225C.CDS.11500) or (Annotated_BL225C.CDS.11498 or Annotated_BL225C.CDS.11674 or Annotated_BL225C.CDS.11258) or (Annotated_BL225C.CDS.12450 or Annotated_BL225C.CDS.569) or Annotated_BL225C.CDS.9475 or Annotated_BL225C.CDS.9825 or Annotated_BL225C.CDS.9477) or ((Annotated_BL225C.CDS.10639) or (Annotated_BL225C.CDS.10640))

391. 1L-myo-Inositol-1-phosphate lyase (isomerizing)
   Inositol 1-phosphate <-> D-glucose-6-phosphate  (cytosol)
   Genes: Annotated_BL225C.CDS.13132

392. rxn00847, EC 1.1.99.8
   Pyrroloquinoline-quinone + Methanol -> Formaldehyde + PQQH2  (cytosol)
   Genes: Annotated_BL225C.CDS.13200

393. Cystathionine L-homocysteine-lyase (deaminating), EC 4.4.1.8
   H2O + Cystathionine -> Pyruvate + NH3 + Homocysteine  (cytosol)
   Genes: Annotated_BL225C.CDS.8251 or (Annotated_BL225C.CDS.11306)

394. 3-Phospho-D-glyceroyl phosphate phosphohydrolase, EC 3.6.1.7
   H2O + 1,3-Bisphospho-D-glycerate -> 2 H+ + Phosphate + 3-Phosphoglycerate  (cytosol)
   Genes: Annotated_BL225C.CDS.6804

395. Dihydrolipoamide:NAD+ oxidoreductase, EC 1.8.1.4
   NAD + Dihydrolipoamide <-> NADH + H+ + Lipoamide  (cytosol)
   Genes: Annotated_BL225C.CDS.10009 or Annotated_BL225C.CDS.9898 or Annotated_BL225C.CDS.8219

396. R Tartrate carboxy lyase, EC 4.1.1.73
   H+ + Tartrate -> CO2 + Glycerate  (cytosol)
   Genes: Annotated_BL225C.CDS.10619 and Annotated_BL225C.CDS.10619

397. 3-Hydroxy-2-methylpropanoate:NAD+ oxidoreductase, EC 1.1.1.31
   NAD + 3-Hydroxyisobutyrate <-> NADH + H+ + 3-Oxo-2-methylpropanoate  (cytosol)
   Genes: (Annotated_BL225C.CDS.13518 or Annotated_BL225C.CDS.13491) or (Annotated_BL225C.CDS.9206 or Annotated_BL225C.CDS.7300)

398. 2-Methyl-3-oxopropanoate:NAD+ oxidoreductase (CoA-propanoylating), EC 1.2.1.27
   CoA + NAD + 3-Oxo-2-methylpropanoate <-> NADH + CO2 + Propionyl-CoA  (cytosol)
   Genes: Annotated_BL225C.CDS.7479

399. NG,NG-Dimethyl-L-arginine dimethylamidohydrolase, EC 3.5.3.18
   H2O + NG,NG-Dimethyl-L-arginine -> (CH3)2NH + Citrulline  (cytosol)
   Genes: Annotated_BL225C.CDS.12584

400. 2-Methylpropanoyl-CoA:oxygen 2,3-oxidoreductase, EC 1.3.99.2
   O2 + 2 Isobutyryl-CoA -> 2 H2O + 2 Methacrylyl-CoA  (cytosol)
   Genes: Annotated_BL225C.CDS.11782 or Annotated_BL225C.CDS.9207 or Annotated_BL225C.CDS.11177

401. 2-Acetolactate methylmutase, EC 5.4.99.3
   ALCTT <-> 2-Oxo-3-hydroxyisovalerate  (cytosol)
   Genes: Annotated_BL225C.CDS.9019

402. 4a-hydroxytetrahydrobiopterin hydro-lyase, EC 4.2.1.96
   4a-Hydroxytetrahydrobiopterin <-> H2O + Dihydrobiopterin  (cytosol)
   Genes: Annotated_BL225C.CDS.10124

403. Undecaprenyl-diphospho-N-acetylmuramoyl-(N-acetylglucosamine)-, EC 6.3.1.2
   ATP + NH3 + Undecaprenyl-diphospho-N-acetylmuramoyl-(N-acetylglucosamine)-L-alanyl-D-glutamyl-L-lysyl-D-alanyl-D-alanine -> H+ + Phosphate + ADP + Undecaprenyl-diphospho-N-acetylmuramoyl-(N-acetylglucosamine)-L-alanyl-D-glutaminyl-L-lysyl-D-alanyl-D-alanine  (cytosol)
   Genes: Annotated_BL225C.CDS.8524

404. Undecaprenyl-diphospho-N-acetylmuramoyl-(N-acetylglucosamine)-, EC 6.3.1.2
   ATP + NH3 + Undecaprenyl-diphospho-N-acetylmuramoyl--N-acetylglucosamine-L-ala-D-glu-meso-2-6-diaminopimeloyl-D-ala-D-ala -> H+ + Phosphate + ADP + Undecaprenyl-diphospho-N-acetylmuramoyl-(N-acetylglucosamine)-L-alanyl-D-glutaminyl-meso-2,6-diaminopimeloyl-D-alanyl-D-alanine  (cytosol)
   Genes: Annotated_BL225C.CDS.8524

405. rxn03931, EC 3.7.1.-
   H2O + DKDI -> H+ + DKH  (cytosol)
   Genes: Annotated_BL225C.CDS.10594

406. ATP:5-dehydro-2-deoxy-D-gluconate 6-phosphotransferase
   ATP + DKH <-> ADP + DKHP  (cytosol)
   Genes: Annotated_BL225C.CDS.10592 and Annotated_BL225C.CDS.10595

407. nitric oxide, NAD(P)H2:oxygen oxidoreductase, EC 1.14.12.17
   NADH + 2 O2 + 2 NO <-> NAD + H+ + 2 Nitrate  (cytosol)
   Genes: Annotated_BL225C.CDS.11659

408. nitric oxide, NADPH2:oxygen oxidoreductase, EC 1.14.12.17
   NADPH + 2 O2 + 2 NO <-> NADP + H+ + 2 Nitrate  (cytosol)
   Genes: Annotated_BL225C.CDS.11659

409. rxn04132
   H2O + 5-Hydroxyisourate -> CO2 + (R)-Allantoin  (cytosol)
   Genes: (Annotated_BL225C.CDS.12238 or Annotated_BL225C.CDS.12603) or unknown gene

410. rxn04133
   H2O + 5-Hydroxyisourate -> CO2 + Allantoin  (cytosol)
   Genes: unknown gene (can also be spontaneous)

411. NCAIR synthetase and NCAIR mutase
   ATP + H2CO3 + AIR -> H+ + Phosphate + ADP + 5'-Phosphoribosyl-4-carboxy-5-aminoimidazole  (cytosol)
   Genes: Annotated_BL225C.CDS.2819 and Annotated_BL225C.CDS.9750

412. FACOAL140(ISO), EC 6.2.1.3
   CoA + H+ + ATP + fa1 -> PPi + AMP + fa1coa  (cytosol)
   Genes: Annotated_BL225C.CDS.7927 or Annotated_BL225C.CDS.7267 or Annotated_BL225C.CDS.7644 or Annotated_BL225C.CDS.8576

413. FACOAL150(anteiso), EC 6.2.1.3
   CoA + H+ + ATP + fa4 -> PPi + AMP + fa4coa  (cytosol)
   Genes: Annotated_BL225C.CDS.7927 or Annotated_BL225C.CDS.7267 or Annotated_BL225C.CDS.7644 or Annotated_BL225C.CDS.8576

414. FACOAL150(ISO), EC 6.2.1.3
   CoA + H+ + ATP + fa3 -> PPi + AMP + fa3coa  (cytosol)
   Genes: Annotated_BL225C.CDS.7927 or Annotated_BL225C.CDS.7267 or Annotated_BL225C.CDS.7644 or Annotated_BL225C.CDS.8576

415. FACOAL160(ISO), EC 6.2.1.3
   CoA + H+ + ATP + fa6 -> PPi + AMP + fa6coa  (cytosol)
   Genes: Annotated_BL225C.CDS.7927 or Annotated_BL225C.CDS.7267 or Annotated_BL225C.CDS.7644 or Annotated_BL225C.CDS.8576

416. FACOAL170(anteiso), EC 6.2.1.3
   CoA + H+ + ATP + fa12 -> PPi + AMP + fa12coa  (cytosol)
   Genes: Annotated_BL225C.CDS.7927 or Annotated_BL225C.CDS.7267 or Annotated_BL225C.CDS.7644 or Annotated_BL225C.CDS.8576

417. FACOAL170(ISO), EC 6.2.1.3
   CoA + H+ + ATP + fa11 -> PPi + AMP + fa11coa  (cytosol)
   Genes: Annotated_BL225C.CDS.7927 or Annotated_BL225C.CDS.7267 or Annotated_BL225C.CDS.7644 or Annotated_BL225C.CDS.8576

418. MECDPDH
   NADH + H+ + 2-C-methyl-D-erythritol2-4-cyclodiphosphate -> NAD + H2O + 1-Hydroxy-2-methyl-2-butenyl 4-diphosphate  (cytosol)
   Genes: Annotated_BL225C.CDS.10177

419. iron (III) dicitrate transport via ABC system
   H2O [cytosol] + ATP [cytosol] + 2 Citrate [extracellular space] + fe3 [extracellular space] -> fe3 [cytosol] + H+ [cytosol] + Phosphate [cytosol] + ADP [cytosol] + 2 Citrate [cytosol]
   Genes: Annotated_BL225C.CDS.13673

420. citrate hydro-lyase, EC 4.2.1.3
   Citrate <-> Isocitrate  (cytosol)
   Genes: Annotated_BL225C.CDS.10136

421. aldehyde dehydrogenase (aminoacetaldehyde, NAD)
   NAD + H2O + Aminoacetaldehyde -> NADH + 2 H+ + Glycine  (cytosol)
   Genes: (Annotated_BL225C.CDS.11514 or Annotated_BL225C.CDS.11056) or (Annotated_BL225C.CDS.4108 or Annotated_BL225C.CDS.4109)

422. Ferredoxin:NADP+ oxidoreductase, EC 1.18.1.2
   NADP + H+ + Reducedferredoxin <-> NADPH + Oxidizedferredoxin  (cytosol)
   Genes: Annotated_BL225C.CDS.8245 or Annotated_BL225C.CDS.11532

423. Glycolate oxidase
   Ubiquinone-8 + Glycolate <-> Glyoxalate + Ubiquinol-8  (cytosol)
   Genes: Annotated_BL225C.CDS.425 and Annotated_BL225C.CDS.7535 and Annotated_BL225C.CDS.7536

424. aldehyde dehydrogenase (glyoxylate, NAD)
   NAD + H2O + Glyoxalate <-> NADH + 2 H+ + Oxalate  (cytosol)
   Genes: (Annotated_BL225C.CDS.11514 or Annotated_BL225C.CDS.11056) or (Annotated_BL225C.CDS.4108 or Annotated_BL225C.CDS.4109)

425. Glycolate oxidase
   Glycolate + 2-Demethylmenaquinone 8 -> Glyoxalate + 2-Demethylmenaquinol 8  (cytosol)
   Genes: Annotated_BL225C.CDS.425 and Annotated_BL225C.CDS.7535 and Annotated_BL225C.CDS.7536

426. Lysophospholipase L1 (2-acylglycerophosphoethanolamine, n-C18:0) (periplasm), EC 3.1.1.5
   H2O + H+ + L-2-Lysophosphatidylethanolamine -> Glycerophosphoethanolamine + ocdca  (cytosol)
   Genes: Annotated_BL225C.CDS.9786 or Annotated_BL225C.CDS.9158

427. Lysophospholipase L2 (2-acylglycerophosphotidate, n-C14:1), EC 3.1.1.5
   H2O + 2-tetradec-7-enoyl-sn-glycerol 3-phosphate -> tetradecenoate + H+ + Glycerol-3-phosphate  (cytosol)
   Genes: Annotated_BL225C.CDS.9786 or Annotated_BL225C.CDS.9158

428. Lysophospholipase L2 (2-acylglycerophosphoethanolamine, n-C14:1), EC 3.1.1.5
   H2O + 2-Acyl-sn-glycero-3-phosphoethanolamine tetradec-7-enoyl -> tetradecenoate + H+ + Glycerophosphoethanolamine  (cytosol)
   Genes: Annotated_BL225C.CDS.9786 or Annotated_BL225C.CDS.9158

429. Lysophospholipase L2 (2-acylglycerophosphoglycerol, n-C14:1), EC 3.1.1.5
   H2O + 2-Acyl-sn-glycero-3-phosphoglycerol tetradec-7-enoyl -> tetradecenoate + H+ + Glycerophosphoglycerol  (cytosol)
   Genes: Annotated_BL225C.CDS.9786 or Annotated_BL225C.CDS.9158

430. NADH dehydrogenase (demethylmenaquinone-8 & 0 protons), EC 1.6.5.2, 1.6.5.3
   NADH + H+ + 2-Demethylmenaquinone 8 -> NAD + 2-Demethylmenaquinol 8  (cytosol)
   Genes: Annotated_BL225C.CDS.9031 or Annotated_BL225C.CDS.12248

431. Sulfate adenyltransferase
   H2O + ATP + Sulfate + GTP <-> PPi + Phosphate + GDP + APS  (cytosol)
   Genes: ((Annotated_BL225C.CDS.7700 or Annotated_BL225C.CDS.12661) and (Annotated_BL225C.CDS.12660 or Annotated_BL225C.CDS.7699)) or ((Annotated_BL225C.CDS.11562) and (Annotated_BL225C.CDS.11563))

432. APSPTi, EC 1.8.4.10
   trdrd + APS -> Sulfite + AMP + trdox  (cytosol)
   Genes: Annotated_BL225C.CDS.7701 and Annotated_BL225C.CDS.7701

433. peptide-methionine:thioredoxin-disulfide S-oxidoreductase, EC 1.8.4.12
   H2O + trdox + Peptide-L-methionine <-> trdrd + Peptide-L-methionine (R)-S-oxide  (cytosol)
   Genes: Annotated_BL225C.CDS.7747 or Annotated_BL225C.CDS.7221 or Annotated_BL225C.CDS.10660

434. cysteine synthase (Thiosulfate), EC 2.5.1.47, 2.5.1.49
   trdrd + O-Acetyl-L-serine + H2S2O3 -> Acetate + Sulfite + trdox + L-Cysteine  (cytosol)
   Genes: Annotated_BL225C.CDS.10581 or Annotated_BL225C.CDS.8502

435. hydrogen peroxide reductase (thioredoxin), EC 1.11.1.-
   H2O2 + trdrd -> 2 H2O + trdox  (cytosol)
   Genes: Annotated_BL225C.CDS.10775

436. guanylate kinase (GMP:dATP)
   GMP + dATP <-> GDP + dADP  (cytosol)
   Genes: Annotated_BL225C.CDS.7913 or Annotated_BL225C.CDS.12553

437. alpha-N-arabinofuranosidase, EC 3.2.1.55
   2 H2O + Arabinan -> 3 L-Arabinose  (cytosol)
   Genes: Annotated_BL225C.CDS.12350

438. adenylate kinase (Inorganic triphosphate)
   H+ + AMP + Triphosphate <-> PPi + ADP  (cytosol)
   Genes: Annotated_BL225C.CDS.8143

439. S-adenosylmethione:2-demethylmenaquinone methyltransferase
   S-Adenosyl-L-methionine + 2-Demethylmenaquinone 8 -> H+ + S-Adenosyl-homocysteine + Menaquinone 8  (cytosol)
   Genes: Annotated_BL225C.CDS.10606

440. dihydroorotic acid (menaquinone-8), EC 1.3.3.1
   S-Dihydroorotate + Menaquinone 8 -> Orotate + Menaquinol 8  (cytosol)
   Genes: Annotated_BL225C.CDS.7316

441. Glycolate oxidase
   Glycolate + Menaquinone 8 -> Glyoxalate + Menaquinol 8  (cytosol)
   Genes: Annotated_BL225C.CDS.425 and Annotated_BL225C.CDS.7535 and Annotated_BL225C.CDS.7536

442. NADH dehydrogenase (menaquinone-8 & 0 protons), EC 1.6.5.3
   NADH + H+ + Menaquinone 8 -> NAD + Menaquinol 8  (cytosol)
   Genes: Annotated_BL225C.CDS.9031 or Annotated_BL225C.CDS.12248

443. Precorrin 3A + Oxygen <=> Precorrin 3B
   0.5 O2 + Precorrin 3A <-> Precorrin 3B  (cytosol)
   Genes: Annotated_BL225C.CDS.9886

444. Nitrogen:(NAD) oxidoreductase (N2O-forming), EC 1.7.99.6
   NADH + Nitrous oxide -> NAD + H2O + N2  (cytosol)
   Genes: Annotated_BL225C.CDS.11653

445. 2-octaprenyl-6-methoxyphenol hydroxylase
   O2 + 2-Octaprenyl-6-methoxyphenol -> H2O + 2-Octaprenyl-6-methoxy-1,4-benzoquinone  (cytosol)
   Genes: Annotated_BL225C.CDS.10092 or Annotated_BL225C.CDS.8559

446. aminopeptidase
   H2O + gly-pro-L -> H+ + L-Proline + Glycine  (cytosol)
   Genes: Annotated_BL225C.CDS.10393 or Annotated_BL225C.CDS.11821 or Annotated_BL225C.CDS.7789 or (Annotated_BL225C.CDS.12275 or Annotated_BL225C.CDS.8614) or Annotated_BL225C.CDS.7920

447. aminopeptidase, EC 3.4.13.18
   H2O + Ala-Leu -> L-Alanine + L-Leucine  (cytosol)
   Genes: Annotated_BL225C.CDS.10393 or Annotated_BL225C.CDS.11821 or Annotated_BL225C.CDS.7789 or (Annotated_BL225C.CDS.12275 or Annotated_BL225C.CDS.8614) or Annotated_BL225C.CDS.7920

448. RNA transcription
   100 H2O + 121.91 ATP + 21.91 UTP + 28.09 GTP + 28.09 CTP -> RNA + 100 PPi + 100 H+ + 100 Phosphate + 100 ADP  (cytosol)
   Genes: Annotated_BL225C.CDS.9322 and Annotated_BL225C.CDS.9274 and Annotated_BL225C.CDS.7226 and unknown gene and Annotated_BL225C.CDS.8146 and unknown gene and Annotated_BL225C.CDS.10151 and Annotated_BL225C.CDS.9677 and Annotated_BL225C.CDS.8114 and unknown gene and Annotated_BL225C.CDS.7837 and Annotated_BL225C.CDS.8113 and Annotated_BL225C.CDS.10478

449. protein synthesis reaction
   4.2 ATP + 228 L-Tyrosyl-tRNA(Tyr) + 1197 L-Alanyl-tRNA + 730 L-Arginyl-tRNA + 93 L-Cysteinyl-tRNA(Cys) + 843 Glycyl-tRNA(Gly) + 210 L-Histidyl-tRNA(His) + 546 L-Isoleucyl-tRNA(Ile) + 1015 L-Leucyl-tRNA + 319 L-Lysyl-tRNA + 213 L-Methionyl-tRNA + 393 L-Phenylalanyl-tRNA(Phe) + 501 L-Prolyl-tRNA(Pro) + 578 L-Seryl-tRNA(Ser) + 513 L-Threonyl-tRNA(Thr) + 138 L-Tryptophanyl-tRNA(Trp) + 755 L-Valyl-tRNA(Val) + 30 N-Formylmethionyl-tRNA + 529 L-Aspartyl-tRNA(Asp) + 582 L-Glutamyl-tRNA-Glu + 289 Gln-tRNA(Gln) + 263 Asn-tRNA(Asn) + 19930 GTP -> 228 tRNA(Tyr) + 1197 tRNA(Ala) + 730 tRNA(Arg) + 263 tRNA(Asn) + 529 tRNA(Asp) + 93 tRNA(Cys) + 289 tRNA(Gln) + 582 tRNA-Glu + 843 tRNA(Gly) + 210 tRNA(His) + 546 tRNA(Ile) + 1015 tRNA(Leu) + 319 tRNA(Lys) + 243 tRNA(Met) + 393 tRNA(Phe) + 501 tRNA(Pro) + 578 tRNA(Ser) + 513 tRNA(Thr) + 138 tRNA(Trp) + 755 tRNA(Val) + Protein + 9964 H2O + 19934.2 Phosphate + 4.2 ADP + 19930 GDP  (cytosol)
   Genes: Annotated_BL225C.CDS.10484 and Annotated_BL225C.CDS.10496 and Annotated_BL225C.CDS.10526 and Annotated_BL225C.CDS.10527 and Annotated_BL225C.CDS.10609 and unknown gene and Annotated_BL225C.CDS.7901 and Annotated_BL225C.CDS.7903 and Annotated_BL225C.CDS.7904 and Annotated_BL225C.CDS.8009 and Annotated_BL225C.CDS.8010 and Annotated_BL225C.CDS.8061 and Annotated_BL225C.CDS.8109 and Annotated_BL225C.CDS.8110 and Annotated_BL225C.CDS.1047 and Annotated_BL225C.CDS.8112 and Annotated_BL225C.CDS.8117 and Annotated_BL225C.CDS.8118 and Annotated_BL225C.CDS.8121 and Annotated_BL225C.CDS.8122 and Annotated_BL225C.CDS.8123 and Annotated_BL225C.CDS.8124 and Annotated_BL225C.CDS.8125 and Annotated_BL225C.CDS.8126 and Annotated_BL225C.CDS.8127 and Annotated_BL225C.CDS.8128 and Annotated_BL225C.CDS.8129 and Annotated_BL225C.CDS.8130 and Annotated_BL225C.CDS.8131 and Annotated_BL225C.CDS.8132 and Annotated_BL225C.CDS.8133 and Annotated_BL225C.CDS.8134 and Annotated_BL225C.CDS.8135 and Annotated_BL225C.CDS.8136 and Annotated_BL225C.CDS.8137 and Annotated_BL225C.CDS.8138 and Annotated_BL225C.CDS.8139 and Annotated_BL225C.CDS.8140 and Annotated_BL225C.CDS.8141 and Annotated_BL225C.CDS.8144 and Annotated_BL225C.CDS.8145 and Annotated_BL225C.CDS.8147 and Annotated_BL225C.CDS.8267 and Annotated_BL225C.CDS.8673 and Annotated_BL225C.CDS.9008 and Annotated_BL225C.CDS.9313 and Annotated_BL225C.CDS.9632 and Annotated_BL225C.CDS.9738 and Annotated_BL225C.CDS.9751 and Annotated_BL225C.CDS.9818 and Annotated_BL225C.CDS.10059 and Annotated_BL225C.CDS.10060 and Annotated_BL225C.CDS.10149 and Annotated_BL225C.CDS.10153 and Annotated_BL225C.CDS.10171 and unknown genes

450. (S)-2-methylbutanoyl-CoA:oxygen 2,3-oxidoreductase, EC 1.3.99.2
   O2 + 2 2-Methylbutyryl-CoA -> 2 H2O + 2 Tiglyl-CoA  (cytosol)
   Genes: Annotated_BL225C.CDS.11782 or Annotated_BL225C.CDS.9207 or Annotated_BL225C.CDS.11177

451. (S)-2-methylbutanoyl-CoA:acceptor 2,3-oxidoreductase, EC 1.3.99.12
   FADH2 + Tiglyl-CoA -> FAD + 2-Methylbutyryl-CoA  (cytosol)
   Genes: Annotated_BL225C.CDS.13489

452. biotin-carboxyl-carrier-protein:carbon-dioxide ligase (ADP-forming), EC 6.3.4.14
   Holo-[carboxylase] + ATP + H2CO3 <-> H+ + Phosphate + ADP + Carboxybiotin-carboxyl-carrier protein  (cytosol)
   Genes: Annotated_BL225C.CDS.8084 and Annotated_BL225C.CDS.8085

453. Acetyl-CoA:carbon-dioxide ligase (ADP-forming), EC 6.4.1.2
   Acetyl-CoA + Carboxybiotin-carboxyl-carrier protein -> Holo-[carboxylase] + Malonyl-CoA  (cytosol)
   Genes: Annotated_BL225C.CDS.10271 and Annotated_BL225C.CDS.9646